Organism: Mus musculus
Category: Metabolic

## Steps
1. NADH + Dihydroxyacetone phosphate + Hydrogen Ion => NAD + Glycerol 3-phosphate; catalyst: Glycerol-3-phosphate dehydrogenase [NAD(+)], cytoplasmic (Gpd1)
2. Heneicosanoyl-CoA + Glycerol 3-phosphate => Coenzyme A + LPA(21:0/0:0); catalyst: Glycerol-3-phosphate acyltransferase 1, mitochondrial (Gpam)
3. Transport: LPA(21:0/0:0) [Mitochondrial Outer Membrane] => LPA(21:0/0:0) [Endoplasmic Reticulum Membrane]
4. LPA(21:0/0:0) + Palmityl-CoA => Coenzyme A + PA(21:0/16:0); catalyst: 1-acyl-sn-glycerol-3-phosphate acyltransferase beta (Agpat2)
5. Water + PA(21:0/16:0) => DG(21:0/16:0/0:0) + Phosphate; catalyst: Phosphatidate phosphatase LPIN1 (Lpin1)
6. DG(21:0/16:0/0:0) + Anteisoheptadecanoyl-CoA => Coenzyme A + TG(21:0/16:0/a-17:0); catalyst: Diacylglycerol O-acyltransferase 1 (Dgat1)

## Linked pathways
Glycolysis via Dihydroxyacetone phosphate

## Proteins
Diacylglycerol O-acyltransferase 1 (Dgat1, Q9Z2A7); Glycerol-3-phosphate acyltransferase 1, mitochondrial (Gpam, Q61586); Phosphatidate phosphatase LPIN1 (Lpin1, Q91ZP3); 1-acyl-sn-glycerol-3-phosphate acyltransferase beta (Agpat2, Q8K3K7); Glycerol-3-phosphate dehydrogenase [NAD(+)], cytoplasmic (Gpd1, P13707)

## Metabolites
Anteisoheptadecanoyl-CoA; Coenzyme A; DG(21:0/16:0/0:0); Dihydroxyacetone phosphate; Glycerol 3-phosphate; Heneicosanoyl-CoA; Hydrogen Ion; LPA(21:0/0:0); NAD; NADH; PA(21:0/16:0); Palmityl-CoA; Phosphate; TG(21:0/16:0/a-17:0); Water

## Summary
A triglyceride (TG, triacylglycerol, TAG, or triacylglyceride) is an ester derived from glycerol and three fatty acids. Triglycerides are the main constituents of body fat in humans and other animals, as well as vegetable fat. They are also present in the blood to enable the bidirectional transference of adipose fat and blood glucose from the liver, and are a major component of human skin oils (Wikipedia). De novo biosynthesis of triglycerides is also known as the phosphatidic acid pathway, and it is mainly associated with the liver and adipose tissue. All membrane-localized enzymes are coloured dark green in the image. First, dihydroxyacetone phosphate (or glycerone phosphate) from glycolysis is used by the cytosolic enzyme glycerol-3-phosphate dehydrogenase [NAD(+)] to synthesize sn-glycerol 3-phosphate. Second, the mitochondrial outer membrane enzyme glycerol-3-phosphate acyltransferase esterifies an acyl-group to the sn-1 position of sn-glycerol 3-phosphate to form 1-acyl-sn-glycerol 3-phosphate (lysophosphatidic acid or LPA). The next three steps are localized to the endoplasmic reticulum membrane. The enzyme 1-acyl-sn-glycerol-3-phosphate acyltransferase converts LPA into phosphatidic acid (1,2-diacyl-sn-glycerol 3-phosphate) by esterifying an acyl-group to the sn-2 position of the glycerol backbone. Next, magnesium-dependent phosphatidate phosphatase catalyzes the conversion of phosphatidic acid into diacylglycerol. Last, the enzyme diacylglycerol O-acyltransferase synthesizes triacylglycerol from diacylglycerol and a fatty acyl-CoA.

Pathway: De Novo Triacylglycerol Biosynthesis TG(21:0/16:0/a-17:0) (SMP0102195, PW103235)